One subsystem of Path2Models BMID000000141710, a genome-scale metabolic model of Burkholderia phymatum (strain DSM 17167 / STM815): 16 reactions and 24 genes.
The model assigns no subsystems; reactions are grouped by the KEGG pathway of their KEGG reaction, so a group may be only a fragment of its pathway. Arrows are two-way because the pipeline did not curate directions.

reaction | equation | compartment | EC | gene rule | PMID
D-glyceraldehyde-3-phosphate aldose-ketose-isomerase | glycerone phosphate <-> D-glyceraldehyde 3-phosphate | intracellular | 5.3.1.1 | Bphy_2011 or MetaCyc_GI4Z_2061_MONOMER | -
1D-myo-Inositol 4-phosphate phosphohydrolase | H2O + 1D-myo-inositol 4-phosphate(2-) <-> myo-inositol + phosphate | intracellular | 3.1.3.25 | Bphy_1397 or MetaCyc_GI4Z_6572_MONOMER | -
1D-myo-Inositol 3-phosphate phosphohydrolase | H2O + 1D-myo-inositol 3-phosphate(2-) <-> myo-inositol + phosphate | intracellular | 3.1.3.25 | Bphy_1397 or MetaCyc_GI4Z_7734_MONOMER or MetaCyc_GI4Z_6572_MONOMER | -
myo-Inositol:NAD+ 2-oxidoreductase | H(+) + NADH(2-) + 2,4,6/3,5-pentahydroxycyclohexanone <-> myo-inositol + NAD(+) | intracellular | 1.1.1.18 | Bphy_1594 or Bphy_1595 | -
1D-myo-Inositol 1-phosphate phosphohydrolase | H2O + 1D-myo-inositol 1-phosphate(2-) <-> myo-inositol + phosphate | intracellular | 3.1.3.25 | Bphy_1397 or MetaCyc_GI4Z_7734_MONOMER or MetaCyc_GI4Z_1434_MONOMER | -
3-Oxopropanoate:NAD+ oxidoreductase (decarboxylating, CoA-acetylating) | CoA + 3-oxopropanoate + NAD(+) <-> NADH(2-) + CO(2) + acetyl-CoA(4-) | intracellular | 1.2.1.-, 1.2.1.18, 1.2.1.27 | Bphy_4929 or Bphy_5128 or Bphy_5681 or MetaCyc_GI4Z_5760_MONOMER or MetaCyc_GI4Z_5003_MONOMER or MetaCyc_GI4Z_5206_MONOMER | -
3-Oxopropanoate:NADP+ oxidoreductase (decarboxylating, CoA-acetylating) | CO(2) + acetyl-CoA(4-) + NADPH <-> CoA + 3-oxopropanoate + NADP(+) | intracellular | 1.2.1.-, 1.2.1.18 | Bphy_4929 or Bphy_5128 or Bphy_5681 | -
2-Deoxy-5-keto-D-gluconic acid 6-phosphate Dihydroxyacetone phosphate-lyase | 3-oxopropanoate + glycerone phosphate <-> 6-phosphonato-5-dehydro-2-deoxy-D-gluconate(3-) | intracellular | 4.1.2.13, 4.1.2.29 | - | -
ATP:5-dehydro-2-deoxy-D-gluconate 6-phosphotransferase | H(+) + 6-phosphonato-5-dehydro-2-deoxy-D-gluconate(3-) + ADP <-> 5-dehydro-2-deoxy-D-gluconate + ATP | intracellular | 2.7.1.92 | Bphy_1600 | -
5-Deoxy-glucuranate isomerase | 5-dehydro-2-deoxy-D-gluconate <-> 5-deoxy-D-glucuronate | intracellular | 5.3.1.-, 5.3.1.n1 | Bphy_1603 | -
3D-(3,5/4)-Trihydroxycyclohexane-1,2-dione acylhydrolase (decyclizing) | H(+) + 3D-3,5/4-trihydroxycyclohexane-1,2-dione + H2O <-> H(+) + 5-deoxy-D-glucuronate | intracellular | 3.7.1.-, 3.7.1.n2 | Bphy_1601 | -
D-chiro-inositol:NAD+ oxidoreductase | H(+) + NADH(2-) + 2D-2,3,5/4,6-pentahydroxycyclohexanone <-> 1D-chiro-inositol + NAD(+) | intracellular | 1.1.1.18, 1.1.1.n6 | Bphy_1594 or Bphy_1595 | -
1-Phosphatidyl-D-myo-inositol inositolphosphohydrolase | H2O + a 1-phosphatidyl-1D-myo-inositol <-> 1,2-diacyl-sn-glycerol + 1D-myo-inositol 1-phosphate(2-) | intracellular | 3.1.4.3, 4.6.1.13 | Bphy_1546 or Bphy_3755 or Bphy_5529 or Bphy_6939 or Bphy_7067 or Bphy_7081 | -
1-Phosphatidyl-1D-myo-inositol-4,5-bisphosphate inositoltrisphosphohydrolase | H2O + 1-phosphatidyl-1D-myo-inositol 3,4-bisphosphate <-> H(+) + 1D-myo-inositol 1,4,5-trisphosphate + 1,2-diacyl-sn-glycerol | intracellular | 3.1.4.11 | - | -
2,4,6/3,5-Pentahydroxycyclohexanone hydro-lyase | H(+) + 3D-3,5/4-trihydroxycyclohexane-1,2-dione + H2O <-> 2,4,6/3,5-pentahydroxycyclohexanone | intracellular | 4.2.1.44 | Bphy_1602 | -
1D-myo-inositol-3-phosphate lyase (isomerizing) | beta-D-glucose 6-phosphate(2-) <-> 1D-myo-inositol 3-phosphate(2-) | intracellular | 5.5.1.4 | - | -

Subsystem: Inositol phosphate metabolism